Nonribosomal peptide structures - Citrobacter sp. XT1-2-2
KEGG pathway cix01054
Organism: Citrobacter sp. XT1-2-2 (Prokaryotes > Bacteria > Enterobacteria > Citrobacter)
Genes are placed on KEGG's reference pathway by orthology. The organism may not use every step.
Only part of this genome's gene assignments is listed here.
Class: Metabolism > Metabolism of terpenoids and polyketides

Genes:
M4I31_08160: amino acid racemase [K01779; EC 5.1.1.13]
